Cardiolipin Biosynthesis CL(18:3(9Z,12Z,15Z)/20:1(11Z)/22:0/22:1(13Z)) (SMP0082151, PW083167)

Organism: Arabidopsis thaliana
Category: Metabolite Pathway / Metabolic

Summary:
Cardiolipin (CL) is an important component of the inner mitochondrial membrane, and it is essential for the optimal function of numerous enzymes that are involved in mitochondrial energy metabolism (Wikipedia). Cardiolipin biosynthesis occurs mainly in the mitochondria. All membrane-localized enzymes are coloured dark green in the image. First, dihydroxyacetone phosphate (or glycerone phosphate) from glycolysis is used by the chloroplastic enzyme glycerol-3-phosphate dehydrogenase [NAD(+)] to synthesize sn-glycerol 3-phosphate. Second, the mitochondrial enzyme glycerol-3-phosphate acyltransferase esterifies an acyl-group to the sn-1 position of sn-glycerol 3-phosphate to form 1-acyl-sn-glycerol 3-phosphate (lysophosphatidic acid or LPA). Third, the enzyme 1-acyl-sn-glycerol-3-phosphate acyltransferase converts LPA into phosphatidic acid (PA or 1,2-diacyl-sn-glycerol 3-phosphate) by esterifying an acyl-group to the sn-2 position of the glycerol backbone. PA is then transferred to the inner mitochondrial membrane to continue cardiolipin synthesis. Fourth, magnesium-dependent phosphatidate cytidylyltransferase catalyzes the conversion of PA into CDP-diacylglycerol. Fifth, CDP-diacylglycerol--glycerol-3-phosphate 3-phosphatidyltransferase synthesizes phosphatidylglycerophosphate (PGP). Sixth, phosphatidylglycerophosphatase and protein-tyrosine phosphatase dephosphorylates PGP to form phosphatidylglycerol (PG). Last, cardiolipin synthase catalyzes the synthesis of cardiolipin by transferring a phosphatidyl group from a second CDP-diacylglycerol to PG. It requires a divalent metal cation cofactor.

Reactions:
1. NADH + Dihydroxyacetone phosphate + Hydrogen Ion => NAD + Glycerol 3-phosphate; enzyme: Glycerol-3-phosphate dehydrogenase [NAD(+)], chloroplastic (DHAPRD)
2. alpha-Linolenoyl-CoA + Glycerol 3-phosphate => Coenzyme A + LPA(18:3(9Z,12Z,15Z)/0:0); enzyme: glycerol-3-phosphate acyltransferase 1 (GPAT1)
3. Gondoyl-CoA + LPA(18:3(9Z,12Z,15Z)/0:0) => Coenzyme A + PA(18:3(9Z,12Z,15Z)/20:1(11Z)); enzyme: 1-acyl-sn-glycerol-3-phosphate acyltransferase 3 (LPAT3)
4. Transport: PA(18:3(9Z,12Z,15Z)/20:1(11Z)) [Mitochondrial Outer Membrane] => PA(18:3(9Z,12Z,15Z)/20:1(11Z)) [Mitochondrial Inner Membrane]
5. PA(18:3(9Z,12Z,15Z)/20:1(11Z)) + Cytidine triphosphate => CDP-DG(18:3(9Z,12Z,15Z)/20:1(11Z)) + Pyrophosphate; enzyme: Phosphatidate cytidylyltransferase 1 (CDS1); EC 2.7.7.41
6. CDP-DG(18:3(9Z,12Z,15Z)/20:1(11Z)) + Glycerol 3-phosphate => PGP(18:3(9Z,12Z,15Z)/20:1(11Z)) + Cytidine monophosphate; enzyme: CDP-diacylglycerol--glycerol-3-phosphate 3-phosphatidyltransferase 1, chloroplastic (PGP1); EC 2.7.8.5
7. PGP(18:3(9Z,12Z,15Z)/20:1(11Z)) + Water => PG(18:3(9Z,12Z,15Z)/20:1(11Z)) + Phosphate; enzyme: Putative dual specificity protein phosphatase DSP8 (AT2G35680)
8. PG(18:3(9Z,12Z,15Z)/20:1(11Z)) + CDP-DG(22:0/22:1(13Z)) => Cytidine monophosphate + CL(18:3(9Z,12Z,15Z)/20:1(11Z)/22:0/22:1(13Z)); enzyme: Cardiolipin synthase (CMP-forming), mitochondrial (CLS)

Linked pathways:
Glycolysis via Dihydroxyacetone phosphate

Proteins:
Cardiolipin synthase (CMP-forming), mitochondrial (CLS, Q93YW7); Phosphatidate cytidylyltransferase 1 (CDS1, O04928); 1-acyl-sn-glycerol-3-phosphate acyltransferase 3 (LPAT3, Q9SYC8); Putative dual specificity protein phosphatase DSP8 (AT2G35680, Q9ZQP1); glycerol-3-phosphate acyltransferase 1 (GPAT1, Q9SHJ5); CDP-diacylglycerol--glycerol-3-phosphate 3-phosphatidyltransferase 1, chloroplastic (PGP1, O80952); Glycerol-3-phosphate dehydrogenase [NAD(+)] 1, chloroplastic (DHAPRD, Q9SCX9)

Metabolites:
CDP-DG(18:3(9Z,12Z,15Z)/20:1(11Z)); CDP-DG(22:0/22:1(13Z)); CL(18:3(9Z,12Z,15Z)/20:1(11Z)/22:0/22:1(13Z)); Coenzyme A; Cytidine monophosphate; Cytidine triphosphate; Dihydroxyacetone phosphate; Glycerol 3-phosphate; Gondoyl-CoA; Hydrogen Ion; LPA(18:3(9Z,12Z,15Z)/0:0); NAD; NADH; PA(18:3(9Z,12Z,15Z)/20:1(11Z)); PG(18:3(9Z,12Z,15Z)/20:1(11Z)); PGP(18:3(9Z,12Z,15Z)/20:1(11Z)); Phosphate; Pyrophosphate; Water; alpha-Linolenoyl-CoA

References:
PMID 22409430, PMID 22303259, PMID 9628582, PMID 27862469, PMID 14593172, PMID 12897259, PMID 11130712, PMID 14993207, PMID 9085581, PMID 12068104, PMID 10617197